1437008.3 (emmamglass/Bacterial_Pathogens_GENRE_Database): Amino sugar and nucleotide sugar metabolism
Organism: Streptococcus pyogenes STAB1102
13 reactions and 13 genes.
The model file names no subsystems; reactions are grouped by the subsystem or pathway that their identifiers have in BiGG, VMH, KEGG or MetaCyc, so a group may be only a fragment of its pathway.
The model names genes by KEGG entries, such as spf:SpyM50402. These are probably homologs, not this organism's own genes.

1. N-Acetyl-D-glucosamine-6-phosphate amidohydrolase, EC 3.5.1.25
   N-Acetyl-D-glucosamine 6-phosphate + H2O ⇌ Acetate + D-Glucosamine phosphate  (cytosol)
   Genes: spf:SpyM50402

2. Phosphoglucosamine Mutase, EC 5.4.2.10
   D-Glucosamine phosphate ⇌ D-Glucosamine1-phosphate  (cytosol)
   Genes: sps:SPs1182

3. Glucosamine-1-Phosphate N-Acetyltransferase, EC 2.3.1.157
   Acetyl-CoA + D-Glucosamine1-phosphate → CoA + H+ + N-Acetyl-D-glucosamine1-phosphate  (cytosol)
   Genes: spyh:L897_01940

4. Udp-N-Acetylglucosamine Diphosphorylase, EC 2.7.7.23
   N-Acetyl-D-glucosamine1-phosphate + UTP ⇌ PPi + UDP-N-acetylglucosamine  (cytosol)
   Genes: spyh:L897_01940

5. Phosphoenolpyruvate:Udp-N-Acetyl-D-Glucosamine 1-Carboxyvinyl-Transferase, EC 2.5.1.7
   UDP-N-acetylglucosamine + Phosphoenolpyruvate → UDP-N-acetylglucosamine enolpyruvate + Phosphate  (cytosol)
   Genes: spy:SPy_1358 or spg:SpyM3_0502

6. UDP-N-acetylmuramate:NADP+ oxidoreductase, EC 1.1.1.158, 1.3.1.98
   NADP + UDP-MurNAc ⇌ NADPH + H+ + UDP-N-acetylglucosamine enolpyruvate  (cytosol)
   Genes: spi:MGAS10750_Spy0976

7. UDP-N-acetylmuramate:NADP+ oxidoreductase, EC 1.1.1.158, 1.3.1.98
   UDP-MurNAc + NAD ⇌ NADH + H+ + UDP-N-acetylglucosamine enolpyruvate  (cytosol)
   Genes: spi:MGAS10750_Spy0976

8. UDP-N-acetyl-D-glucosamine 2-epimerase, EC 5.1.3.14
   UDP-N-acetylglucosamine ⇌ UDP-N-acetyl-D-mannosamine  (cytosol)

9. D-Glucosamine-6-Phosphate Aminohydrolase (Ketol Isomerizing), EC 3.5.99.6
   H2O + D-Glucosamine phosphate ⇌ NH3 + 6-O-phosphonato-beta-D-fructofuranose  (cytosol)
   Genes: spg:SpyM3_1065

10. Udp-4-Deoxy-4-Formamido-L-Arabinose:Undecaprenyl-Phosphate 4-Deoxy-4-Formamido-L-Arabinosyltransferase, EC 2.4.2.-, 2.7.8.30
   Undecaprenylphosphate + UDP-L-Ara4FN + H+ ⇌ Undecaprenyl phosphate alpha-L-Ara4FN + UDP  (cytosol)
   Genes: acii:C4901_01075

11. chitobiose N-acetylglucosaminohydrolase, EC 3.2.1.52
   Chitobiose + H2O ⇌ 2 N-Acetyl-beta-D-glucosamine  (cytosol)
   Genes: fbe:FF125_09250 or cprv:CYPRO_2013 or stv:V470_10735

12. N-Acetyl-D-glucosamine 6-phosphate 2-epimerase, EC 5.1.3.9
   N-Acetyl-D-glucosamine 6-phosphate ⇌ N-Acetylmannosamine 6-phosphate  (cytosol)
   Genes: spi:MGAS10750_Spy0206

13. N-Acetylneuraminate pyruvate-lyase (N-acetyl-D-mannosamine-forming), EC 4.1.3.3
   5-acetamido-3,5-dideoxy-D-glycero-beta-D-galacto-non-2-ulopyranosonate ⇌ N-Acetyl-D-mannosamine + Pyruvate  (cytosol)
   Genes: stz:SPYALAB49_000250